AC (cumbof/muODE): adipate biosynthesis
Organism: an organism or community that the file does not name
44 reactions and 3 genes.

reaction | equation | compartment | EC | gene rule | PMID
rxn00285_c0: Succinate:CoA ligase (ADP-forming) | ATP + CoA + Succinate <-> Phosphate + ADP + Succinyl-CoA | cytosol | 6.2.1.5 | - | -
rxn00598_c0: Succinyl-CoA:acetyl-CoA C-acyltransferase | CoA + 3-Oxoadipyl-CoA -> Acetyl-CoA + Succinyl-CoA | cytosol | 2.3.1.16, 2.3.1.9 | CP102254_1_2108 | -
rxn01451_c0: (S)-3-Hydroxybutanoyl-CoA:NAD+ oxidoreductase | NAD + (S)-3-Hydroxybutyryl-CoA <-> H+ + NADH + Acetoacetyl-CoA | cytosol | 1.1.1.35 | CP102254_1_2106 | -
rxn01731_c0: Itaconate:CoA ligase (ADP-forming) | H+ + ATP + CoA + Itaconate <-> Phosphate + ADP + Itaconyl-CoA | cytosol | 6.2.1.5 | - | -
rxn02181_c0: 3-Hydroxypropionyl-CoA hydro-lyase | 3-Hydroxypropanoyl-CoA <-> H2O + Acrylyl-CoA | cytosol | 4.2.1.116 | CP102254_1_1140 | -
rxn02888_c0: 3-Hydroxyisopentyl-CoA hydro-lyase | 3-Hydroxyisovaleryl-CoA <-> H2O + H+ + Dimethylacryloyl-CoA | cytosol | 4.2.1.17 | CP102254_1_1140 | -
rxn02911_c0: (S)-3-Hydroxydodecanoyl-CoA hydro-lyase | (S)-3-Hydroxydodecanoyl-CoA <-> H2O + (2E)-Dodecenoyl-CoA | cytosol | 4.2.1.74 | CP102254_1_1140 | -
rxn02934_c0: (2S,3S)-3-Hydroxy-2-methylbutanoyl-CoA hydro-liase | 2-methyl-3-hydroxy-butyryl-CoA <-> H2O + Tiglyl-CoA | cytosol | 4.2.1.150 | CP102254_1_1140 | -
rxn13450_c0: Enoyl-CoA-hydratase-1 | H2O + H+ + Tiglyl-CoA <-> 3-Hydroxy-2-methyl-butyryl-CoA | cytosol | 4.2.1.17 | CP102254_1_1140 | -
rxn02949_c0: (S)-3-Hydroxyisobutyryl-CoA hydro-lyase | H2O + Methacrylyl-CoA <-> (S)-3-Hydroxyisobutyryl-CoA | cytosol | 4.2.1.150 | CP102254_1_1140 | -
rxn03239_c0: (S)-3-Hydroxyhexadecanoyl-CoA:NAD+ oxidoreductase | NAD + (S)-3-Hydroxyhexadecanoyl-CoA <-> H+ + NADH + 3-Oxopalmitoyl-CoA | cytosol | 1.1.1.35 | CP102254_1_2106 | -
rxn03240_c0: (S)-3-Hydroxyhexadecanoyl-CoA hydro-lyase | (S)-3-Hydroxyhexadecanoyl-CoA <-> H2O + (2E)-Hexadecenoyl-CoA | cytosol | 4.2.1.74 | CP102254_1_1140 | -
rxn03242_c0: (S)-3-Hydroxydodecanoyl-CoA:NAD+ oxidoreductase | NAD + (S)-3-Hydroxydodecanoyl-CoA <-> H+ + NADH + 3-Oxododecanoyl-CoA | cytosol | 1.1.1.35 | CP102254_1_2106 | -
rxn03244_c0: (S)-Hydroxydecanoyl-CoA:NAD+ oxidoreductase | NAD + (S)-Hydroxydecanoyl-CoA <-> H+ + NADH + 3-Oxodecanoyl-CoA | cytosol | 1.1.1.35 | CP102254_1_2106 | -
rxn03245_c0: (S)-Hydroxydecanoyl-CoA hydro-lyase | (S)-Hydroxydecanoyl-CoA <-> H2O + (2E)-Decenoyl-CoA | cytosol | 4.2.1.74 | CP102254_1_1140 | -
rxn03246_c0: (S)-Hydroxyoctanoyl-CoA:NAD+ oxidoreductase | NAD + (S)-Hydroxyoctanoyl-CoA <-> H+ + NADH + 3-Oxooctanoyl-CoA | cytosol | 1.1.1.35 | CP102254_1_2106 | -
rxn03247_c0: (S)-Hydroxyoctanoyl-CoA hydro-lyase | (S)-Hydroxyoctanoyl-CoA <-> H2O + (2E)-Octenoyl-CoA | cytosol | 4.2.1.74 | CP102254_1_1140 | -
rxn03249_c0: (S)-Hydroxyhexanoyl-CoA:NAD+ oxidoreductase | NAD + (S)-Hydroxyhexanoyl-CoA <-> H+ + NADH + 3-Oxohexanoyl-CoA | cytosol | 1.1.1.35 | CP102254_1_2106 | -
rxn03250_c0: (S)-Hydroxyhexanoyl-CoA hydro-lyase | (S)-Hydroxyhexanoyl-CoA <-> H2O + (2E)-Hexenoyl-CoA | cytosol | 4.2.1.74 | CP102254_1_1140 | -
rxn03287_c0: 3alpha,7alpha,24-trihydroxy-5beta-cholestanoyl-CoA:NAD+ oxidoreductase | NAD + 3alpha,7alpha,24-Trihydroxy-5beta-cholestanoyl-CoA <-> H+ + NADH + 3alpha,7alpha-Dihydroxy-5beta-24-oxocholestanoyl-CoA | cytosol | 1.1.1.35 | CP102254_1_2106 | -
rxn03289_c0: 3alpha,7alpha,12alpha,24-tetrahydroxy-5beta-cholestanoyl-CoA:NAD+ oxidoreductase | NAD + 3alpha,7alpha,12alpha,24-Tetrahydroxy-5beta-cholestanoyl-CoA <-> H+ + NADH + 3alpha,7alpha,12alpha-Trihydroxy-5beta-24-oxocholestanoyl-CoA | cytosol | 1.1.1.35 | CP102254_1_2106 | -
rxn15495_c0: 3alpha,7alpha,12alpha,24-tetrahydroxy-5beta-cholestanoyl-CoA:NAD+ oxidoreductase | NAD + (24R,25R)-3alpha,7alpha,12alpha,24-Tetrahydroxy-5beta-cholestan-26- oyl-CoA <-> H+ + NADH + 3alpha,7alpha,12alpha-Trihydroxy-5beta-24-oxocholestanoyl-CoA | cytosol | 1.1.1.35 | CP102254_1_2106 | -
rxn03860_c0: (3S)-3-Hydroxyacyl-CoA:NAD+ oxidoreductase | NAD + (Hydroxymethylphenyl)succinyl-CoA <-> H+ + NADH + Benzoylsuccinyl-CoA | cytosol | 1.1.1.35 | CP102254_1_2106 | -
rxn04274_c0: cis-2-Methyl-5-isopropylhexa-2,5-dienoyl-CoA hydro-lyase | H2O + cis-2-Methyl-5-isopropylhexa-2,5-dienoyl-CoA <-> 3-Hydroxy-2,6-dimethyl-5-methylene-heptanoyl-CoA | cytosol | 4.2.1.17 | CP102254_1_1140 | -
rxn04275_c0: trans-2-Methyl-5-isopropylhexa-2,5-dienoyl-CoA hydro-lyase | H2O + trans-2-Methyl-5-isopropylhexa-2,5-dienoyl-CoA <-> 3-Hydroxy-2,6-dimethyl-5-methylene-heptanoyl-CoA | cytosol | 4.2.1.17 | CP102254_1_1140 | -
rxn04750_c0: (S)-3-hydroxyacyl-CoA:NAD+ oxidoreductase | H+ + NADH + 3-Oxoadipyl-CoA -> NAD + (3S)-3-Hydroxyadipyl-CoA | cytosol | 1.1.1.35 | CP102254_1_2106 | -
rxn04751_c0: (3S)-3-hydroxyacyl-CoA hydro-lyase | H2O + 5-Carboxy-2-pentenoyl-CoA <-> H+ + (3S)-3-Hydroxyadipyl-CoA | cytosol | 4.2.1.17 | CP102254_1_1140 | -
rxn06037_c0: (3S)-3-Hydroxyacyl-CoA:NAD+ oxidoreductase | NAD + (S)-3-Hydroxyacyl-CoA <-> H+ + NADH + 3-Oxoacyl-CoA | cytosol | 1.1.1.35 | CP102254_1_2106 | -
rxn06216_c0: (3S)-3-Hydroxyacyl-CoA hydro-lyase | (S)-3-Hydroxyacyl-CoA <-> H2O + trans-2-Enoyl-CoA | cytosol | 4.2.1.74 | CP102254_1_1140 | -
rxn06347_c0: (3R)-3-Hydroxyacyl-CoA hydro-lyase | (R)-3-Hydroxyacyl-CoA <-> H2O + cis-2,3-Dehydroacyl-CoA | cytosol | 4.2.1.17 | CP102254_1_1140 | -
rxn06777_c0: (S)-3-Hydroxytetradecanoyl-CoA:NAD+ oxidoreductase | H+ + NADH + 3-Oxotetradecanoyl-CoA -> NAD + (S)-3-Hydroxytetradecanoyl-CoA | cytosol | 1.1.1.35 | CP102254_1_2106 | -
rxn03241_c0: (S)-3-Hydroxytetradecanoyl-CoA hydro-lyase | (S)-3-Hydroxytetradecanoyl-CoA <-> H2O + (2E)-Tetradecenoyl-CoA | cytosol | 4.2.1.74 | CP102254_1_1140 | -
rxn07679_c0: rxn07679 | 3-Hydroxy-OPC8-CoA <-> H2O + trans-2-Enoyl-OPC8-CoA | cytosol | 4.2.1.74 | CP102254_1_1140 | -
rxn07680_c0: rxn07680 | NAD + 3-Hydroxy-OPC8-CoA <-> H+ + NADH + 3-Oxo-OPC8-CoA | cytosol | 1.1.1.35 | CP102254_1_2106 | -
rxn07683_c0: rxn07683 | 3-Hydroxy-OPC6-CoA <-> H2O + trans-2-Enoyl-OPC6-CoA | cytosol | 4.2.1.74 | CP102254_1_1140 | -
rxn07684_c0: rxn07684 | NAD + 3-Hydroxy-OPC6-CoA <-> H+ + NADH + 3-Oxo-OPC6-CoA | cytosol | 1.1.1.35 | CP102254_1_2106 | -
rxn07687_c0: rxn07687 | 3-Hydroxy-OPC4-CoA <-> H2O + trans-2-Enoyl-OPC4-CoA | cytosol | 4.2.1.74 | CP102254_1_1140 | -
rxn07688_c0: rxn07688 | NAD + 3-Hydroxy-OPC4-CoA <-> H+ + NADH + 3-Oxo-OPC4-CoA | cytosol | 1.1.1.35 | CP102254_1_2106 | -
rxn07882_c0: 3-hydroxy-5-methylhex-4-enoyl-CoA hydro-lyase | H2O + (2E)-5-Methylhexa-2,4-dienoyl-CoA <-> 3-Hydroxy-5-methylhex-4-enoyl-CoA | cytosol | 4.2.1.17 | CP102254_1_1140 | -
rxn07883_c0: 3-hydroxy-5-methylhex-4-enoyl-CoA:NAD+ oxidoreductase | NAD + 3-Hydroxy-5-methylhex-4-enoyl-CoA <-> H+ + NADH + 5-Methyl-3-oxo-4-hexenoyl-CoA | cytosol | 1.1.1.35 | CP102254_1_2106 | -
rxn08413_c0: 3-hydroxyacyl-CoA dehydratase (3-hydroxyoctadecanoyl-CoA) | (S)-3-Hydroxyoctadecanoyl-CoA <-> H2O + (2E)-Octadecenoyl-CoA | cytosol | 4.2.1.17 | CP102254_1_1140 | -
rxn08700_c0: 3-hydroxyacyl-CoA dehydrogenase (3-oxooctadecanoyl-CoA) | NAD + (S)-3-Hydroxyoctadecanoyl-CoA -> H+ + NADH + 3-Oxostearoyl-CoA | cytosol | 1.1.1.35 | CP102254_1_2106 | -
rxn11152_c0: Enoyl-CoA hydratase | H2O + H+ + Methacrylyl-CoA <-> 3-Hydroxyisobutyryl-CoA | cytosol | 4.2.1.17 | CP102254_1_1140 | -
rxn15510_c0: 3-Hydroxy-2-methylpropanoate:NAD+ oxidoreductase | NAD + (2R)-3-hydroxy-2-methylpropanoate <-> H+ + NADH + (2S)-2-methyl-3-oxopropanoate | cytosol | 1.1.1.35 | CP102254_1_2106 | -